Transport in Saccharomyces cerevisiae S288C (part 27 of 50)
Subsystem of modelSCE_Humantransferin (edkerk/pcSecYeastSpecies), a genome-scale metabolic model of Saccharomyces cerevisiae S288C. It holds 9745 reactions and 290 genes.
The model file names no subsystems; reactions are grouped by the subsystem or pathway that their identifiers have in BiGG, VMH, KEGG or MetaCyc, so a group may be only a fragment of its pathway.

reaction | equation | compartment | EC | gene rule | PMID
r_2520_complex_formation | YHR123W_folding [Golgi membrane] => r_2520_complex [cytoplasm] | several | - | - | -
r_2521_complex_formation | YHR123W_folding [Golgi membrane] => r_2521_complex [cytoplasm] | several | - | - | -
r_2522_complex_formation | YHR123W_folding [Golgi membrane] => r_2522_complex [cytoplasm] | several | - | - | -
r_2523_complex_formation | YHR123W_folding [Golgi membrane] => r_2523_complex [cytoplasm] | several | - | - | -
r_2524_complex_formation | YHR123W_folding [Golgi membrane] => r_2524_complex [cytoplasm] | several | - | - | -
r_2525_complex_formation | YHR123W_folding [Golgi membrane] => r_2525_complex [cytoplasm] | several | - | - | -
r_2526_complex_formation | YHR123W_folding [Golgi membrane] => r_2526_complex [cytoplasm] | several | - | - | -
r_2527_complex_formation | YHR123W_folding [Golgi membrane] => r_2527_complex [cytoplasm] | several | - | - | -
r_2528_1_complex_formation | YHR123W_folding [Golgi membrane] => r_2528_1_complex [cytoplasm] | several | - | - | -
r_2529_1_complex_formation | YHR123W_folding [Golgi membrane] => r_2529_1_complex [cytoplasm] | several | - | - | -
r_2530_1_complex_formation | YHR123W_folding [Golgi membrane] => r_2530_1_complex [cytoplasm] | several | - | - | -
r_2531_1_complex_formation | YHR123W_folding [Golgi membrane] => r_2531_1_complex [cytoplasm] | several | - | - | -
r_2532_1_complex_formation | YHR123W_folding [Golgi membrane] => r_2532_1_complex [cytoplasm] | several | - | - | -
r_2533_1_complex_formation | YHR123W_folding [Golgi membrane] => r_2533_1_complex [cytoplasm] | several | - | - | -
r_2534_1_complex_formation | YHR123W_folding [Golgi membrane] => r_2534_1_complex [cytoplasm] | several | - | - | -
r_2535_1_complex_formation | YHR123W_folding [Golgi membrane] => r_2535_1_complex [cytoplasm] | several | - | - | -
YHR162W_importing_m: Importing YHR162W into m | YHR162W_peptide [cytoplasm] => YHR162W_peptide [mitochondrion] | several | - | - | -
YHR162W_subunit_export_m: export YHR162W subunit from m | YHR162W_subunit [mitochondrion] => YHR162W_subunit [cytoplasm] | several | - | - | -
YHR190W_Post_translation_PSTA_sec_BIP_NEFS_complex | 11 H2O [cytoplasm] + 11 ATP [cytoplasm] + YHR190W_translocate_3 [cytoplasm] => 11 H+ [cytoplasm] + 11 phosphate [cytoplasm] + 11 ADP [cytoplasm] + YHR190W [endoplasmic reticulum] | several | - | - | -
YHR190W_ERADM_sec_Sbh1p_Sss1p_Ssh1p_Cdc48p_Ubx2p_Ufd1p_Npl4p_complex | 8 Ubiquitin_for_Transfer [cytoplasm] + YHR190W_misf_G5 [endoplasmic reticulum] => 8 Ubiquitin [cytoplasm] + YHR190W_misf_G6 [cytoplasm] | several | - | - | -
YHR190W_COPII_ERGL_sec_Sec13p_Sec31p_Sec16p_Sed4p_Sec5p_Sec17p_complex: YHR190W_COPII_common_ERGLA_Sec12p_Sar1p_Sec23p_Sec24p_Erv29p COPII formation | YHR190W_COP_coated [endoplasmic reticulum] => YHR190W_COP_coated [cytoplasm] | several | - | - | -
YHR190W_COPII_ERGL_sec_Ypt1p_Uso1p_bug1p_Bet3p_Bet5p_Trs20p_Trs23p_Trs31p_Trs33p_complex: YHR190W_COPII_common_ERGLA_Ypt1p_Uso1p_bug1p_Bet3p_Bet5p_Trs20p_Trs23p_Trs31p_Trs33p COPII fusion | H2O [cytoplasm] + GTP [cytoplasm] + YHR190W_COP_coated [cytoplasm] => H+ [cytoplasm] + phosphate [cytoplasm] + GDP [cytoplasm] + YHR190W [Golgi] | several | - | - | -
YHR190W_GLER_COPI_formation_sec_Arf1p_Gea1p_Gea2p_Rer1p_Erd2p_Cop1p_Sec26p_Sec27p_Sec21p_Ret2p_Sec28p_Ret3p_complex: YHR190W mature GLER COPI formation Arf1p Gea1p Gea2p Rer1p Erd2p Cop1p Sec26p Sec27p Sec21p Ret2p Sec28p Ret3p | 2 H2O [cytoplasm] + 2 GTP [cytoplasm] + YHR190W_mature [Golgi] => 2 H+ [cytoplasm] + 2 phosphate [cytoplasm] + 2 GDP [cytoplasm] + YHR190W_mature_COPI_G1 [cytoplasm] | several | - | - | -
YHR190W_GLER_COPI_uncoating_and_fission_sec_Rer1p_Ret2p_Cop1p_Sec27p_Sec21p_Bet1p_complex: YHR190W mature GLER COPI uncoating and fission Rer1p Ret2p Cop1p Sec27p Sec21p Bet1p | YHR190W_mature_COPI_G1 [cytoplasm] => YHR190W_mature [endoplasmic reticulum] | several | - | - | -
YHR190W_GLER3_Final_demand: YHR190W_mature_GLER3_final demand | YHR190W_mature [endoplasmic reticulum] => YHR190W_folding [endoplasmic reticulum membrane] | several | - | - | -
r_1012_complex_formation | YHR190W_folding [endoplasmic reticulum membrane] => r_1012_complex [cytoplasm] | several | - | - | -
YHR208W_importing_m: Importing YHR208W into m | YHR208W_peptide [cytoplasm] => YHR208W_peptide [mitochondrion] | several | - | - | -
YHR208W_subunit_export_m: export YHR208W subunit from m | YHR208W_subunit [mitochondrion] => YHR208W_subunit [cytoplasm] | several | - | - | -
YHR215W_co_translation_TC_sec_SPC_complex: YHR215W Signal peptidase | H2O [cytoplasm] + YHR215W_translocate_3 [cytoplasm] => YHR215W [endoplasmic reticulum] + YHR215W_sp [endoplasmic reticulum] | several | - | - | -
YHR215W_export_sp_to_c: YHR215W_export sp to cytosol | YHR215W_sp [endoplasmic reticulum] => YHR215W_sp [cytoplasm] | several | - | - | -
YHR215W_ERADL_sec_Sbh1p_Sss1p_Ssh1p_Cdc48p_Ubx2p_Ufd1p_Npl4p_complex: YHR215W_M9_Survaliancecplx formation of misfoled protein_Yos9p_Hrd1p_Hrd3p | 8 Ubiquitin_for_Transfer [cytoplasm] + YHR215W_M9_misf_G5 [endoplasmic reticulum] => 8 Ubiquitin [cytoplasm] + YHR215W_M9_misf_G6 [cytoplasm] | several | - | - | -
YHR215W_ERAD7A_sec_Dsk2p_Rad23p_Png1p_Uba1p_complex: YHR215W M9 ERAD sec Dsk2p Rad23p Png1p Uba1p complex | YHR215W_M9_misf_G6 [cytoplasm] => 20 N-acetyl-alpha-D-glucosamine 1-phosphate [cytoplasm] + 70 D-mannose [endoplasmic reticulum] + YHR215W_misfolding [cytoplasm] | several | - | - | -
YHR215W_COPII_ERGL_sec_Sec13p_Sec31p_Sec16p_Sed4p_Sec5p_Sec17p_complex: YHR215W_M8_COPII_common_ERGLA_Sec12p_Sar1p_Sec23p_Sec24p_Erv29p COPII formation | YHR215W_M8_COP_coated [endoplasmic reticulum] => YHR215W_M8_COP_coated [cytoplasm] | several | - | - | -
YHR215W_COPII_ERGL_sec_Ypt1p_Uso1p_bug1p_Bet3p_Bet5p_Trs20p_Trs23p_Trs31p_Trs33p_complex: YHR215W_M8_COPII_common_ERGLA_Ypt1p_Uso1p_bug1p_Bet3p_Bet5p_Trs20p_Trs23p_Trs31p_Trs33p COPII fusion | H2O [cytoplasm] + GTP [cytoplasm] + YHR215W_M8_COP_coated [cytoplasm] => H+ [cytoplasm] + phosphate [cytoplasm] + GDP [cytoplasm] + YHR215W_M8 [Golgi] | several | - | - | -
YHR215W_LDSV_sec_Arf1p_Sec3p_Sec5p_Sec6p_Sec8p_Sec10p_Sec15p_Exo70p_Exo84p_Sec4p_Chc1p_Clc1p_complex: YHR215W M8 GNG G4 mature LDSV Arf1p Sec3p Sec5p Sec6p Sec8p Sec10p Sec15p Exo70p Exo84p Sec4p Chc1p Clc1p | H2O [cytoplasm] + GTP [cytoplasm] + YHR215W_M8_GNG_G4_mature [Golgi] => H+ [cytoplasm] + phosphate [cytoplasm] + GDP [cytoplasm] + YHR215W_folding [cell envelope] | several | - | - | -
r_0116_4_complex_formation | YHR215W_folding [cell envelope] => r_0116_4_complex [cytoplasm] | several | - | - | -
YIL006W_importing_m: Importing YIL006W into m | YIL006W_peptide [cytoplasm] => YIL006W_peptide [mitochondrion] | several | - | - | -
YIL006W_subunit_export_m: export YIL006W subunit from m | YIL006W_subunit [mitochondrion] => YIL006W_subunit [cytoplasm] | several | - | - | -
YIL009W_Post_translation_PSTA_sec_BIP_NEFS_complex | 17 H2O [cytoplasm] + 17 ATP [cytoplasm] + YIL009W_translocate_3 [cytoplasm] => 17 H+ [cytoplasm] + 17 phosphate [cytoplasm] + 17 ADP [cytoplasm] + YIL009W [endoplasmic reticulum] | several | - | - | -
YIL009W_ERADL_sec_Sbh1p_Sss1p_Ssh1p_Cdc48p_Ubx2p_Ufd1p_Npl4p_complex: YIL009W_Survaliancecplx formation of misfoled protein_Yos9p_Hrd1p_Hrd3p | 8 Ubiquitin_for_Transfer [cytoplasm] + YIL009W_misf_G5 [endoplasmic reticulum] => 8 Ubiquitin [cytoplasm] + YIL009W_misf_G6 [cytoplasm] | several | - | - | -
YIL009W_COPII_ERGL_sec_Sec13p_Sec31p_Sec16p_Sed4p_Sec5p_Sec17p_complex: YIL009W_COPII_common_ERGLA_Sec12p_Sar1p_Sec23p_Sec24p_Erv29p COPII formation | YIL009W_COP_coated [endoplasmic reticulum] => YIL009W_COP_coated [cytoplasm] | several | - | - | -
YIL009W_COPII_ERGL_sec_Ypt1p_Uso1p_bug1p_Bet3p_Bet5p_Trs20p_Trs23p_Trs31p_Trs33p_complex: YIL009W_COPII_common_ERGLA_Ypt1p_Uso1p_bug1p_Bet3p_Bet5p_Trs20p_Trs23p_Trs31p_Trs33p COPII fusion | H2O [cytoplasm] + GTP [cytoplasm] + YIL009W_COP_coated [cytoplasm] => H+ [cytoplasm] + phosphate [cytoplasm] + GDP [cytoplasm] + YIL009W [Golgi] | several | - | - | -
YIL009W_LDSV_sec_Arf1p_Sec3p_Sec5p_Sec6p_Sec8p_Sec10p_Sec15p_Exo70p_Exo84p_Sec4p_Chc1p_Clc1p_complex: YIL009W mature LDSV Arf1p Sec3p Sec5p Sec6p Sec8p Sec10p Sec15p Exo70p Exo84p Sec4p Chc1p Clc1p | H2O [cytoplasm] + GTP [cytoplasm] + YIL009W_mature [Golgi] => H+ [cytoplasm] + phosphate [cytoplasm] + GDP [cytoplasm] + YIL009W_folding [cell envelope] | several | - | - | -
r_2209_fwd_complex_formation | YIL009W_folding [cell envelope] => r_2209_fwd_complex [cytoplasm] | several | - | - | -
r_2209_rvs_complex_formation | YIL009W_folding [cell envelope] => r_2209_rvs_complex [cytoplasm] | several | - | - | -
r_2210_fwd_complex_formation | YIL009W_folding [cell envelope] => r_2210_fwd_complex [cytoplasm] | several | - | - | -
r_2210_rvs_complex_formation | YIL009W_folding [cell envelope] => r_2210_rvs_complex [cytoplasm] | several | - | - | -
r_2211_fwd_complex_formation | YIL009W_folding [cell envelope] => r_2211_fwd_complex [cytoplasm] | several | - | - | -
r_2211_rvs_complex_formation | YIL009W_folding [cell envelope] => r_2211_rvs_complex [cytoplasm] | several | - | - | -
r_2212_fwd_complex_formation | YIL009W_folding [cell envelope] => r_2212_fwd_complex [cytoplasm] | several | - | - | -
r_2212_rvs_complex_formation | YIL009W_folding [cell envelope] => r_2212_rvs_complex [cytoplasm] | several | - | - | -
YIL010W_Post_translation_PSTA_sec_BIP_NEFS_complex | 5 H2O [cytoplasm] + 5 ATP [cytoplasm] + YIL010W_translocate_3 [cytoplasm] => 5 H+ [cytoplasm] + 5 phosphate [cytoplasm] + 5 ADP [cytoplasm] + YIL010W [endoplasmic reticulum] | several | - | - | -
YIL010W_ERADL_sec_Sbh1p_Sss1p_Ssh1p_Cdc48p_Ubx2p_Ufd1p_Npl4p_complex: YIL010W_DSB_Survaliancecplx formation of misfoled protein_Yos9p_Hrd1p_Hrd3p | 8 Ubiquitin_for_Transfer [cytoplasm] + YIL010W_DSB_misf_G5 [endoplasmic reticulum] => 8 Ubiquitin [cytoplasm] + YIL010W_DSB_misf_G6 [cytoplasm] | several | - | - | -
YIL010W_COPII_ERGL_sec_Sec13p_Sec31p_Sec16p_Sed4p_Sec5p_Sec17p_complex: YIL010W_DSB_COPII_common_ERGLA_Sec12p_Sar1p_Sec23p_Sec24p_Erv29p COPII formation | YIL010W_DSB_COP_coated [endoplasmic reticulum] => YIL010W_DSB_COP_coated [cytoplasm] | several | - | - | -
YIL010W_COPII_ERGL_sec_Ypt1p_Uso1p_bug1p_Bet3p_Bet5p_Trs20p_Trs23p_Trs31p_Trs33p_complex: YIL010W_DSB_COPII_common_ERGLA_Ypt1p_Uso1p_bug1p_Bet3p_Bet5p_Trs20p_Trs23p_Trs31p_Trs33p COPII fusion | H2O [cytoplasm] + GTP [cytoplasm] + YIL010W_DSB_COP_coated [cytoplasm] => H+ [cytoplasm] + phosphate [cytoplasm] + GDP [cytoplasm] + YIL010W_DSB [Golgi] | several | - | - | -
YIL010W_transportFromGolgiToOthercompartment: YIL010W DSB mature transportFromGolgiToOthercompartment | YIL010W_DSB_mature [Golgi] => YIL010W_folding [nucleus] | several | - | - | -
r_1037_2_complex_formation | YLR043C_folding [Golgi membrane] + YIL010W_folding [nucleus] => r_1037_2_complex [cytoplasm] | several | - | - | -
YIL013C_Post_translation_PSTA_sec_BIP_NEFS_complex | 35 H2O [cytoplasm] + 35 ATP [cytoplasm] + YIL013C_translocate_3 [cytoplasm] => 35 H+ [cytoplasm] + 35 phosphate [cytoplasm] + 35 ADP [cytoplasm] + YIL013C [endoplasmic reticulum] | several | - | - | -
YIL013C_ERADL_sec_Sbh1p_Sss1p_Ssh1p_Cdc48p_Ubx2p_Ufd1p_Npl4p_complex: YIL013C_M9_Survaliancecplx formation of misfoled protein_Yos9p_Hrd1p_Hrd3p | 8 Ubiquitin_for_Transfer [cytoplasm] + YIL013C_M9_misf_G5 [endoplasmic reticulum] => 8 Ubiquitin [cytoplasm] + YIL013C_M9_misf_G6 [cytoplasm] | several | - | - | -
YIL013C_ERAD7A_sec_Dsk2p_Rad23p_Png1p_Uba1p_complex: YIL013C M9 ERAD sec Dsk2p Rad23p Png1p Uba1p complex | YIL013C_M9_misf_G6 [cytoplasm] => 8 N-acetyl-alpha-D-glucosamine 1-phosphate [cytoplasm] + 28 D-mannose [endoplasmic reticulum] + YIL013C_misfolding [cytoplasm] | several | - | - | -
YIL013C_COPII_ERGL_sec_Sec13p_Sec31p_Sec16p_Sed4p_Sec5p_Sec17p_complex: YIL013C_M8_COPII_common_ERGLA_Sec12p_Sar1p_Sec23p_Sec24p_Erv29p COPII formation | YIL013C_M8_COP_coated [endoplasmic reticulum] => YIL013C_M8_COP_coated [cytoplasm] | several | - | - | -
YIL013C_COPII_ERGL_sec_Ypt1p_Uso1p_bug1p_Bet3p_Bet5p_Trs20p_Trs23p_Trs31p_Trs33p_complex: YIL013C_M8_COPII_common_ERGLA_Ypt1p_Uso1p_bug1p_Bet3p_Bet5p_Trs20p_Trs23p_Trs31p_Trs33p COPII fusion | H2O [cytoplasm] + GTP [cytoplasm] + YIL013C_M8_COP_coated [cytoplasm] => H+ [cytoplasm] + phosphate [cytoplasm] + GDP [cytoplasm] + YIL013C_M8 [Golgi] | several | - | - | -
YIL013C_LDSV_sec_Arf1p_Sec3p_Sec5p_Sec6p_Sec8p_Sec10p_Sec15p_Exo70p_Exo84p_Sec4p_Chc1p_Clc1p_complex: YIL013C M8 GNG G4 mature LDSV Arf1p Sec3p Sec5p Sec6p Sec8p Sec10p Sec15p Exo70p Exo84p Sec4p Chc1p Clc1p | H2O [cytoplasm] + GTP [cytoplasm] + YIL013C_M8_GNG_G4_mature [Golgi] => H+ [cytoplasm] + phosphate [cytoplasm] + GDP [cytoplasm] + YIL013C_folding [cell envelope] | several | - | - | -
r_1146_1_fwd_complex_formation | YIL013C_folding [cell envelope] => r_1146_1_fwd_complex [cytoplasm] | several | - | - | -
r_1146_1_rvs_complex_formation | YIL013C_folding [cell envelope] => r_1146_1_rvs_complex [cytoplasm] | several | - | - | -
r_1147_1_fwd_complex_formation | YIL013C_folding [cell envelope] => r_1147_1_fwd_complex [cytoplasm] | several | - | - | -
r_1147_1_rvs_complex_formation | YIL013C_folding [cell envelope] => r_1147_1_rvs_complex [cytoplasm] | several | - | - | -
r_1148_1_fwd_complex_formation | YIL013C_folding [cell envelope] => r_1148_1_fwd_complex [cytoplasm] | several | - | - | -
r_1148_1_rvs_complex_formation | YIL013C_folding [cell envelope] => r_1148_1_rvs_complex [cytoplasm] | several | - | - | -
r_1161_1_fwd_complex_formation | YIL013C_folding [cell envelope] => r_1161_1_fwd_complex [cytoplasm] | several | - | - | -
r_1161_1_rvs_complex_formation | YIL013C_folding [cell envelope] => r_1161_1_rvs_complex [cytoplasm] | several | - | - | -
r_1162_1_fwd_complex_formation | YIL013C_folding [cell envelope] => r_1162_1_fwd_complex [cytoplasm] | several | - | - | -
r_1162_1_rvs_complex_formation | YIL013C_folding [cell envelope] => r_1162_1_rvs_complex [cytoplasm] | several | - | - | -
r_1225_1_fwd_complex_formation | YIL013C_folding [cell envelope] => r_1225_1_fwd_complex [cytoplasm] | several | - | - | -
r_1225_1_rvs_complex_formation | YIL013C_folding [cell envelope] => r_1225_1_rvs_complex [cytoplasm] | several | - | - | -
r_1278_1_fwd_complex_formation | YIL013C_folding [cell envelope] => r_1278_1_fwd_complex [cytoplasm] | several | - | - | -
r_1278_1_rvs_complex_formation | YIL013C_folding [cell envelope] => r_1278_1_rvs_complex [cytoplasm] | several | - | - | -
r_1760_1_fwd_complex_formation | YIL013C_folding [cell envelope] => r_1760_1_fwd_complex [cytoplasm] | several | - | - | -
r_1760_1_rvs_complex_formation | YIL013C_folding [cell envelope] => r_1760_1_rvs_complex [cytoplasm] | several | - | - | -
r_2107_1_fwd_complex_formation | YIL013C_folding [cell envelope] => r_2107_1_fwd_complex [cytoplasm] | several | - | - | -
r_2107_1_rvs_complex_formation | YIL013C_folding [cell envelope] => r_2107_1_rvs_complex [cytoplasm] | several | - | - | -
YIL023C_co_translation_TC_sec_SPC_complex: YIL023C Signal peptidase | H2O [cytoplasm] + YIL023C_translocate_3 [cytoplasm] => YIL023C [endoplasmic reticulum] + YIL023C_sp [endoplasmic reticulum] | several | - | - | -
YIL023C_export_sp_to_c: YIL023C_export sp to cytosol | YIL023C_sp [endoplasmic reticulum] => YIL023C_sp [cytoplasm] | several | - | - | -
YIL023C_ERADM_sec_Sbh1p_Sss1p_Ssh1p_Cdc48p_Ubx2p_Ufd1p_Npl4p_complex: YIL023C M9 ERADM sec Sbh1p Sss1p Ssh1p Cdc48p Ubx2p Ufd1p Npl4p complex | 8 Ubiquitin_for_Transfer [cytoplasm] + YIL023C_M9_misf_G5 [endoplasmic reticulum] => 8 Ubiquitin [cytoplasm] + YIL023C_M9_misf_G6 [cytoplasm] | several | - | - | -
YIL023C_ERAD7A_sec_Dsk2p_Rad23p_Png1p_Uba1p_complex: YIL023C M9 ERAD sec Dsk2p Rad23p Png1p Uba1p complex | YIL023C_M9_misf_G6 [cytoplasm] => 6 N-acetyl-alpha-D-glucosamine 1-phosphate [cytoplasm] + 21 D-mannose [endoplasmic reticulum] + YIL023C_misfolding [cytoplasm] | several | - | - | -
YIL023C_COPII_ERGL_sec_Sec13p_Sec31p_Sec16p_Sed4p_Sec5p_Sec17p_complex: YIL023C_M8_COPII_common_ERGLA_Sec12p_Sar1p_Sec23p_Sec24p_Erv29p COPII formation | YIL023C_M8_COP_coated [endoplasmic reticulum] => YIL023C_M8_COP_coated [cytoplasm] | several | - | - | -
YIL023C_COPII_ERGL_sec_Ypt1p_Uso1p_bug1p_Bet3p_Bet5p_Trs20p_Trs23p_Trs31p_Trs33p_complex: YIL023C_M8_COPII_common_ERGLA_Ypt1p_Uso1p_bug1p_Bet3p_Bet5p_Trs20p_Trs23p_Trs31p_Trs33p COPII fusion | H2O [cytoplasm] + GTP [cytoplasm] + YIL023C_M8_COP_coated [cytoplasm] => H+ [cytoplasm] + phosphate [cytoplasm] + GDP [cytoplasm] + YIL023C_M8 [Golgi] | several | - | - | -
YIL023C_GLER_COPI_formation_sec_Arf1p_Gea1p_Gea2p_Rer1p_Erd2p_Cop1p_Sec26p_Sec27p_Sec21p_Ret2p_Sec28p_Ret3p_complex: YIL023C M8 GNG G4 mature GLER COPI formation Arf1p Gea1p Gea2p Rer1p Erd2p Cop1p Sec26p Sec27p Sec21p Ret2p Sec28p Ret3p | 2 H2O [cytoplasm] + 2 GTP [cytoplasm] + YIL023C_M8_GNG_G4_mature [Golgi] => 2 H+ [cytoplasm] + 2 phosphate [cytoplasm] + 2 GDP [cytoplasm] + YIL023C_M8_GNG_G4_mature_COPI_G1 [cytoplasm] | several | - | - | -
YIL023C_GLER_COPI_uncoating_and_fission_sec_Rer1p_Ret2p_Cop1p_Sec27p_Sec21p_Bet1p_complex: YIL023C M8 GNG G4 mature GLER COPI uncoating and fission Rer1p Ret2p Cop1p Sec27p Sec21p Bet1p | YIL023C_M8_GNG_G4_mature_COPI_G1 [cytoplasm] => YIL023C_mature [endoplasmic reticulum] | several | - | - | -
YIL023C_GLER3_Final_demand: YIL023C_M8_GNG_G4_mature_GLER3_final demand | YIL023C_mature [endoplasmic reticulum] => YIL023C_folding [endoplasmic reticulum membrane] | several | - | - | -
r_4194_fwd_complex_formation | YIL023C_folding [endoplasmic reticulum membrane] => r_4194_fwd_complex [cytoplasm] | several | - | - | -
r_4194_rvs_complex_formation | YIL023C_folding [endoplasmic reticulum membrane] => r_4194_rvs_complex [cytoplasm] | several | - | - | -
YIL043C_co_translation_TC_sec_SPC_complex: YIL043C Signal peptidase | H2O [cytoplasm] + YIL043C_translocate_3 [cytoplasm] => YIL043C [endoplasmic reticulum] + YIL043C_sp [endoplasmic reticulum] | several | - | - | -
YIL043C_export_sp_to_c: YIL043C_export sp to cytosol | YIL043C_sp [endoplasmic reticulum] => YIL043C_sp [cytoplasm] | several | - | - | -
YIL043C_ERADM_sec_Sbh1p_Sss1p_Ssh1p_Cdc48p_Ubx2p_Ufd1p_Npl4p_complex | 8 Ubiquitin_for_Transfer [cytoplasm] + YIL043C_misf_G5 [endoplasmic reticulum] => 8 Ubiquitin [cytoplasm] + YIL043C_misf_G6 [cytoplasm] | several | - | - | -
YIL043C_COPII_ERGL_sec_Sec13p_Sec31p_Sec16p_Sed4p_Sec5p_Sec17p_complex: YIL043C_COPII_common_ERGLA_Sec12p_Sar1p_Sec23p_Sec24p_Erv29p COPII formation | YIL043C_COP_coated [endoplasmic reticulum] => YIL043C_COP_coated [cytoplasm] | several | - | - | -
YIL043C_COPII_ERGL_sec_Ypt1p_Uso1p_bug1p_Bet3p_Bet5p_Trs20p_Trs23p_Trs31p_Trs33p_complex: YIL043C_COPII_common_ERGLA_Ypt1p_Uso1p_bug1p_Bet3p_Bet5p_Trs20p_Trs23p_Trs31p_Trs33p COPII fusion | H2O [cytoplasm] + GTP [cytoplasm] + YIL043C_COP_coated [cytoplasm] => H+ [cytoplasm] + phosphate [cytoplasm] + GDP [cytoplasm] + YIL043C [Golgi] | several | - | - | -
YIL043C_GLER_COPI_formation_sec_Arf1p_Gea1p_Gea2p_Rer1p_Erd2p_Cop1p_Sec26p_Sec27p_Sec21p_Ret2p_Sec28p_Ret3p_complex: YIL043C mature GLER COPI formation Arf1p Gea1p Gea2p Rer1p Erd2p Cop1p Sec26p Sec27p Sec21p Ret2p Sec28p Ret3p | 2 H2O [cytoplasm] + 2 GTP [cytoplasm] + YIL043C_mature [Golgi] => 2 H+ [cytoplasm] + 2 phosphate [cytoplasm] + 2 GDP [cytoplasm] + YIL043C_mature_COPI_G1 [cytoplasm] | several | - | - | -
YIL043C_GLER_COPI_uncoating_and_fission_sec_Rer1p_Ret2p_Cop1p_Sec27p_Sec21p_Bet1p_complex: YIL043C mature GLER COPI uncoating and fission Rer1p Ret2p Cop1p Sec27p Sec21p Bet1p | YIL043C_mature_COPI_G1 [cytoplasm] => YIL043C_mature [endoplasmic reticulum] | several | - | - | -
YIL043C_GLER3_Final_demand: YIL043C_mature_GLER3_final demand | YIL043C_mature [endoplasmic reticulum] => YIL043C_folding [endoplasmic reticulum membrane] | several | - | - | -
r_4196_1_fwd_complex_formation | YIL043C_folding [endoplasmic reticulum membrane] => r_4196_1_fwd_complex [cytoplasm] | several | - | - | -
r_4196_1_rvs_complex_formation | YIL043C_folding [endoplasmic reticulum membrane] => r_4196_1_rvs_complex [cytoplasm] | several | - | - | -
r_4197_1_fwd_complex_formation | YIL043C_folding [endoplasmic reticulum membrane] => r_4197_1_fwd_complex [cytoplasm] | several | - | - | -
r_4197_1_rvs_complex_formation | YIL043C_folding [endoplasmic reticulum membrane] => r_4197_1_rvs_complex [cytoplasm] | several | - | - | -
YIL048W_Post_translation_PSTA_sec_BIP_NEFS_complex | 29 H2O [cytoplasm] + 29 ATP [cytoplasm] + YIL048W_translocate_3 [cytoplasm] => 29 H+ [cytoplasm] + 29 phosphate [cytoplasm] + 29 ADP [cytoplasm] + YIL048W [endoplasmic reticulum] | several | - | - | -
YIL048W_ERADM_sec_Sbh1p_Sss1p_Ssh1p_Cdc48p_Ubx2p_Ufd1p_Npl4p_complex | 8 Ubiquitin_for_Transfer [cytoplasm] + YIL048W_misf_G5 [endoplasmic reticulum] => 8 Ubiquitin [cytoplasm] + YIL048W_misf_G6 [cytoplasm] | several | - | - | -
YIL048W_COPII_ERGL_sec_Sec13p_Sec31p_Sec16p_Sed4p_Sec5p_Sec17p_complex: YIL048W_COPII_common_ERGLA_Sec12p_Sar1p_Sec23p_Sec24p_Erv29p COPII formation | YIL048W_COP_coated [endoplasmic reticulum] => YIL048W_COP_coated [cytoplasm] | several | - | - | -
YIL048W_COPII_ERGL_sec_Ypt1p_Uso1p_bug1p_Bet3p_Bet5p_Trs20p_Trs23p_Trs31p_Trs33p_complex: YIL048W_COPII_common_ERGLA_Ypt1p_Uso1p_bug1p_Bet3p_Bet5p_Trs20p_Trs23p_Trs31p_Trs33p COPII fusion | H2O [cytoplasm] + GTP [cytoplasm] + YIL048W_COP_coated [cytoplasm] => H+ [cytoplasm] + phosphate [cytoplasm] + GDP [cytoplasm] + YIL048W [Golgi] | several | - | - | -
YIL048W_GLER_COPI_formation_sec_Arf1p_Gea1p_Gea2p_Rer1p_Erd2p_Cop1p_Sec26p_Sec27p_Sec21p_Ret2p_Sec28p_Ret3p_complex: YIL048W mature GLER COPI formation Arf1p Gea1p Gea2p Rer1p Erd2p Cop1p Sec26p Sec27p Sec21p Ret2p Sec28p Ret3p | 2 H2O [cytoplasm] + 2 GTP [cytoplasm] + YIL048W_mature [Golgi] => 2 H+ [cytoplasm] + 2 phosphate [cytoplasm] + 2 GDP [cytoplasm] + YIL048W_mature_COPI_G1 [cytoplasm] | several | - | - | -
YIL048W_GLER_COPI_uncoating_and_fission_sec_Rer1p_Ret2p_Cop1p_Sec27p_Sec21p_Bet1p_complex: YIL048W mature GLER COPI uncoating and fission Rer1p Ret2p Cop1p Sec27p Sec21p Bet1p | YIL048W_mature_COPI_G1 [cytoplasm] => YIL048W_mature [endoplasmic reticulum] | several | - | - | -
YIL048W_GLER3_Final_demand: YIL048W_mature_GLER3_final demand | YIL048W_mature [endoplasmic reticulum] => YIL048W_folding [endoplasmic reticulum membrane] | several | - | - | -
r_3813_1_fwd_complex_formation | YIL048W_folding [endoplasmic reticulum membrane] => r_3813_1_fwd_complex [cytoplasm] | several | - | - | -
r_3813_1_rvs_complex_formation | YIL048W_folding [endoplasmic reticulum membrane] => r_3813_1_rvs_complex [cytoplasm] | several | - | - | -
r_3814_1_fwd_complex_formation | YIL048W_folding [endoplasmic reticulum membrane] => r_3814_1_fwd_complex [cytoplasm] | several | - | - | -
r_3814_1_rvs_complex_formation | YIL048W_folding [endoplasmic reticulum membrane] => r_3814_1_rvs_complex [cytoplasm] | several | - | - | -
r_3815_1_fwd_complex_formation | YIL048W_folding [endoplasmic reticulum membrane] => r_3815_1_fwd_complex [cytoplasm] | several | - | - | -
r_3815_1_rvs_complex_formation | YIL048W_folding [endoplasmic reticulum membrane] => r_3815_1_rvs_complex [cytoplasm] | several | - | - | -
r_3816_1_fwd_complex_formation | YIL048W_folding [endoplasmic reticulum membrane] => r_3816_1_fwd_complex [cytoplasm] | several | - | - | -
r_3816_1_rvs_complex_formation | YIL048W_folding [endoplasmic reticulum membrane] => r_3816_1_rvs_complex [cytoplasm] | several | - | - | -
r_3817_1_fwd_complex_formation | YIL048W_folding [endoplasmic reticulum membrane] => r_3817_1_fwd_complex [cytoplasm] | several | - | - | -
r_3817_1_rvs_complex_formation | YIL048W_folding [endoplasmic reticulum membrane] => r_3817_1_rvs_complex [cytoplasm] | several | - | - | -
r_3818_1_fwd_complex_formation | YIL048W_folding [endoplasmic reticulum membrane] => r_3818_1_fwd_complex [cytoplasm] | several | - | - | -
r_3818_1_rvs_complex_formation | YIL048W_folding [endoplasmic reticulum membrane] => r_3818_1_rvs_complex [cytoplasm] | several | - | - | -
r_3819_1_fwd_complex_formation | YIL048W_folding [endoplasmic reticulum membrane] => r_3819_1_fwd_complex [cytoplasm] | several | - | - | -
r_3819_1_rvs_complex_formation | YIL048W_folding [endoplasmic reticulum membrane] => r_3819_1_rvs_complex [cytoplasm] | several | - | - | -
r_3820_1_fwd_complex_formation | YIL048W_folding [endoplasmic reticulum membrane] => r_3820_1_fwd_complex [cytoplasm] | several | - | - | -
r_3820_1_rvs_complex_formation | YIL048W_folding [endoplasmic reticulum membrane] => r_3820_1_rvs_complex [cytoplasm] | several | - | - | -
r_3893_fwd_complex_formation | YIL048W_folding [endoplasmic reticulum membrane] => r_3893_fwd_complex [cytoplasm] | several | - | - | -
r_3893_rvs_complex_formation | YIL048W_folding [endoplasmic reticulum membrane] => r_3893_rvs_complex [cytoplasm] | several | - | - | -
r_3894_fwd_complex_formation | YIL048W_folding [endoplasmic reticulum membrane] => r_3894_fwd_complex [cytoplasm] | several | - | - | -
r_3894_rvs_complex_formation | YIL048W_folding [endoplasmic reticulum membrane] => r_3894_rvs_complex [cytoplasm] | several | - | - | -
r_3895_fwd_complex_formation | YIL048W_folding [endoplasmic reticulum membrane] => r_3895_fwd_complex [cytoplasm] | several | - | - | -
r_3895_rvs_complex_formation | YIL048W_folding [endoplasmic reticulum membrane] => r_3895_rvs_complex [cytoplasm] | several | - | - | -
r_3896_fwd_complex_formation | YIL048W_folding [endoplasmic reticulum membrane] => r_3896_fwd_complex [cytoplasm] | several | - | - | -
r_3896_rvs_complex_formation | YIL048W_folding [endoplasmic reticulum membrane] => r_3896_rvs_complex [cytoplasm] | several | - | - | -
r_3897_fwd_complex_formation | YIL048W_folding [endoplasmic reticulum membrane] => r_3897_fwd_complex [cytoplasm] | several | - | - | -
r_3897_rvs_complex_formation | YIL048W_folding [endoplasmic reticulum membrane] => r_3897_rvs_complex [cytoplasm] | several | - | - | -
r_3898_fwd_complex_formation | YIL048W_folding [endoplasmic reticulum membrane] => r_3898_fwd_complex [cytoplasm] | several | - | - | -
r_3898_rvs_complex_formation | YIL048W_folding [endoplasmic reticulum membrane] => r_3898_rvs_complex [cytoplasm] | several | - | - | -
r_3899_fwd_complex_formation | YIL048W_folding [endoplasmic reticulum membrane] => r_3899_fwd_complex [cytoplasm] | several | - | - | -
r_3899_rvs_complex_formation | YIL048W_folding [endoplasmic reticulum membrane] => r_3899_rvs_complex [cytoplasm] | several | - | - | -
r_3900_fwd_complex_formation | YIL048W_folding [endoplasmic reticulum membrane] => r_3900_fwd_complex [cytoplasm] | several | - | - | -
r_3900_rvs_complex_formation | YIL048W_folding [endoplasmic reticulum membrane] => r_3900_rvs_complex [cytoplasm] | several | - | - | -
YIL066C_Post_translation_PSTA_sec_BIP_NEFS_complex | 22 H2O [cytoplasm] + 22 ATP [cytoplasm] + YIL066C_translocate_3 [cytoplasm] => 22 H+ [cytoplasm] + 22 phosphate [cytoplasm] + 22 ADP [cytoplasm] + YIL066C [endoplasmic reticulum] | several | - | - | -
YIL066C_ERADL_sec_Sbh1p_Sss1p_Ssh1p_Cdc48p_Ubx2p_Ufd1p_Npl4p_complex: YIL066C_DSB_Survaliancecplx formation of misfoled protein_Yos9p_Hrd1p_Hrd3p | 8 Ubiquitin_for_Transfer [cytoplasm] + YIL066C_DSB_misf_G5 [endoplasmic reticulum] => 8 Ubiquitin [cytoplasm] + YIL066C_DSB_misf_G6 [cytoplasm] | several | - | - | -
YIL066C_COPII_ERGL_sec_Sec13p_Sec31p_Sec16p_Sed4p_Sec5p_Sec17p_complex: YIL066C_DSB_COPII_common_ERGLA_Sec12p_Sar1p_Sec23p_Sec24p_Erv29p COPII formation | YIL066C_DSB_COP_coated [endoplasmic reticulum] => YIL066C_DSB_COP_coated [cytoplasm] | several | - | - | -
YIL066C_COPII_ERGL_sec_Ypt1p_Uso1p_bug1p_Bet3p_Bet5p_Trs20p_Trs23p_Trs31p_Trs33p_complex: YIL066C_DSB_COPII_common_ERGLA_Ypt1p_Uso1p_bug1p_Bet3p_Bet5p_Trs20p_Trs23p_Trs31p_Trs33p COPII fusion | H2O [cytoplasm] + GTP [cytoplasm] + YIL066C_DSB_COP_coated [cytoplasm] => H+ [cytoplasm] + phosphate [cytoplasm] + GDP [cytoplasm] + YIL066C_DSB [Golgi] | several | - | - | -
YIL066C_transportFromGolgiToOthercompartment: YIL066C DSB mature transportFromGolgiToOthercompartment | YIL066C_DSB_mature [Golgi] => YIL066C_folding [cytoplasm] | several | - | - | -
YIL094C_importing_m: Importing YIL094C into m | YIL094C_peptide [cytoplasm] => YIL094C_peptide [mitochondrion] | several | - | - | -
YIL094C_subunit_export_m: export YIL094C subunit from m | YIL094C_subunit [mitochondrion] => YIL094C_subunit [cytoplasm] | several | - | - | -
YIL099W_co_translation_TC_sec_SPC_complex: YIL099W Signal peptidase | H2O [cytoplasm] + YIL099W_translocate_3 [cytoplasm] => YIL099W [endoplasmic reticulum] + YIL099W_sp [endoplasmic reticulum] | several | - | - | -
YIL099W_export_sp_to_c: YIL099W_export sp to cytosol | YIL099W_sp [endoplasmic reticulum] => YIL099W_sp [cytoplasm] | several | - | - | -
YIL099W_ERADL_sec_Sbh1p_Sss1p_Ssh1p_Cdc48p_Ubx2p_Ufd1p_Npl4p_complex: YIL099W_Survaliancecplx formation of misfoled protein_Yos9p_Hrd1p_Hrd3p | 8 Ubiquitin_for_Transfer [cytoplasm] + YIL099W_misf_G5 [endoplasmic reticulum] => 8 Ubiquitin [cytoplasm] + YIL099W_misf_G6 [cytoplasm] | several | - | - | -
YIL099W_COPII_ERGL_sec_Sec13p_Sec31p_Sec16p_Sed4p_Sec5p_Sec17p_complex: YIL099W_COPII_common_ERGLA_Sec12p_Sar1p_Sec23p_Sec24p_Erv29p COPII formation | YIL099W_COP_coated [endoplasmic reticulum] => YIL099W_COP_coated [cytoplasm] | several | - | - | -
YIL099W_COPII_ERGL_sec_Ypt1p_Uso1p_bug1p_Bet3p_Bet5p_Trs20p_Trs23p_Trs31p_Trs33p_complex: YIL099W_COPII_common_ERGLA_Ypt1p_Uso1p_bug1p_Bet3p_Bet5p_Trs20p_Trs23p_Trs31p_Trs33p COPII fusion | H2O [cytoplasm] + GTP [cytoplasm] + YIL099W_COP_coated [cytoplasm] => H+ [cytoplasm] + phosphate [cytoplasm] + GDP [cytoplasm] + YIL099W [Golgi] | several | - | - | -
YIL099W_CPYI_sec_Gga1p_Gga2p_Arf1p_Apl4p_Apl2p_Apm1p_Aps1p_Chc1p_Clc1p_Pep12p_Vps45p_Vps5p_Swa2p_complex: YIL099W mature CPYI Gga1p Gga2p Arf1p Apl4p Apl2p Apm1p Aps1p Chc1p Clc1p Pep12p Vps45p Vps5p Swa2p | 4 H2O [cytoplasm] + 4 GTP [cytoplasm] + YIL099W_mature [Golgi] => 4 H+ [cytoplasm] + 4 phosphate [cytoplasm] + 4 GDP [cytoplasm] + YIL099W_mature_CPY_G1 [vacuole] | several | - | - | -
YIL099W_CPYII_sec_Vps4p_Vps27p_Apl6p_Aps3p_Apm3p_Apl5p_Vam3p_complex: YIL099W mature CPYII Vps4p Vps27p Apl6p Aps3p Apm3p Apl5p Vam3p | H2O [cytoplasm] + ATP [cytoplasm] + YIL099W_mature_CPY_G1 [vacuole] => H+ [cytoplasm] + phosphate [cytoplasm] + ADP [cytoplasm] + YIL099W_folding [vacuole] | several | - | - | -
r_0464_complex_formation | YIL099W_folding [vacuole] => r_0464_complex [cytoplasm] | several | - | - | -
YIL111W_importing_m: Importing YIL111W into m | YIL111W_peptide [cytoplasm] => YIL111W_peptide [mitochondrion] | several | - | - | -
YIL111W_subunit_export_m: export YIL111W subunit from m | YIL111W_subunit [mitochondrion] => YIL111W_subunit [cytoplasm] | several | - | - | -
YIL124W_Post_translation_PSTA_sec_BIP_NEFS_complex | 7 H2O [cytoplasm] + 7 ATP [cytoplasm] + YIL124W_translocate_3 [cytoplasm] => 7 H+ [cytoplasm] + 7 phosphate [cytoplasm] + 7 ADP [cytoplasm] + YIL124W [endoplasmic reticulum] | several | - | - | -
YIL124W_ERADL_sec_Sbh1p_Sss1p_Ssh1p_Cdc48p_Ubx2p_Ufd1p_Npl4p_complex: YIL124W_Survaliancecplx formation of misfoled protein_Yos9p_Hrd1p_Hrd3p | 8 Ubiquitin_for_Transfer [cytoplasm] + YIL124W_misf_G5 [endoplasmic reticulum] => 8 Ubiquitin [cytoplasm] + YIL124W_misf_G6 [cytoplasm] | several | - | - | -
YIL124W_COPII_ERGL_sec_Sec13p_Sec31p_Sec16p_Sed4p_Sec5p_Sec17p_complex: YIL124W_COPII_common_ERGLA_Sec12p_Sar1p_Sec23p_Sec24p_Erv29p COPII formation | YIL124W_COP_coated [endoplasmic reticulum] => YIL124W_COP_coated [cytoplasm] | several | - | - | -
YIL124W_COPII_ERGL_sec_Ypt1p_Uso1p_bug1p_Bet3p_Bet5p_Trs20p_Trs23p_Trs31p_Trs33p_complex: YIL124W_COPII_common_ERGLA_Ypt1p_Uso1p_bug1p_Bet3p_Bet5p_Trs20p_Trs23p_Trs31p_Trs33p COPII fusion | H2O [cytoplasm] + GTP [cytoplasm] + YIL124W_COP_coated [cytoplasm] => H+ [cytoplasm] + phosphate [cytoplasm] + GDP [cytoplasm] + YIL124W [Golgi] | several | - | - | -
YIL124W_GLER_COPI_formation_sec_Arf1p_Gea1p_Gea2p_Rer1p_Erd2p_Cop1p_Sec26p_Sec27p_Sec21p_Ret2p_Sec28p_Ret3p_complex: YIL124W mature GLER COPI formation Arf1p Gea1p Gea2p Rer1p Erd2p Cop1p Sec26p Sec27p Sec21p Ret2p Sec28p Ret3p | 2 H2O [cytoplasm] + 2 GTP [cytoplasm] + YIL124W_mature [Golgi] => 2 H+ [cytoplasm] + 2 phosphate [cytoplasm] + 2 GDP [cytoplasm] + YIL124W_mature_COPI_G1 [cytoplasm] | several | - | - | -
YIL124W_GLER_COPI_uncoating_and_fission_sec_Rer1p_Ret2p_Cop1p_Sec27p_Sec21p_Bet1p_complex: YIL124W mature GLER COPI uncoating and fission Rer1p Ret2p Cop1p Sec27p Sec21p Bet1p | YIL124W_mature_COPI_G1 [cytoplasm] => YIL124W_mature [endoplasmic reticulum] | several | - | - | -
YIL125W_importing_m: Importing YIL125W into m | YIL125W_peptide [cytoplasm] => YIL125W_peptide [mitochondrion] | several | - | - | -
YIL125W_subunit_export_m: export YIL125W subunit from m | YIL125W_subunit [mitochondrion] => YIL125W_subunit [cytoplasm] | several | - | - | -
YIL134W_importing_m: Importing YIL134W into m | YIL134W_peptide [cytoplasm] => YIL134W_peptide [mitochondrion] | several | - | - | -
YIL134W_subunit_export_m: export YIL134W subunit from m | YIL134W_subunit [mitochondrion] => YIL134W_subunit [cytoplasm] | several | - | - | -
YIL155C_importing_m: Importing YIL155C into m | YIL155C_peptide [cytoplasm] => YIL155C_peptide [mitochondrion] | several | - | - | -
YIL155C_subunit_export_m: export YIL155C subunit from m | YIL155C_subunit [mitochondrion] => YIL155C_subunit [cytoplasm] | several | - | - | -
YIL160C_importing_m: Importing YIL160C into m | YIL160C_peptide [cytoplasm] => YIL160C_peptide [mitochondrion] | several | - | - | -
YIL160C_subunit_export_m: export YIL160C subunit from m | YIL160C_subunit [mitochondrion] => YIL160C_subunit [cytoplasm] | several | - | - | -
YIL162W_co_translation_TC_sec_SPC_complex: YIL162W Signal peptidase | H2O [cytoplasm] + YIL162W_translocate_3 [cytoplasm] => YIL162W [endoplasmic reticulum] + YIL162W_sp [endoplasmic reticulum] | several | - | - | -
YIL162W_export_sp_to_c: YIL162W_export sp to cytosol | YIL162W_sp [endoplasmic reticulum] => YIL162W_sp [cytoplasm] | several | - | - | -
YIL162W_ERADL_sec_Sbh1p_Sss1p_Ssh1p_Cdc48p_Ubx2p_Ufd1p_Npl4p_complex: YIL162W_M9_Survaliancecplx formation of misfoled protein_Yos9p_Hrd1p_Hrd3p | 8 Ubiquitin_for_Transfer [cytoplasm] + YIL162W_M9_misf_G5 [endoplasmic reticulum] => 8 Ubiquitin [cytoplasm] + YIL162W_M9_misf_G6 [cytoplasm] | several | - | - | -
YIL162W_ERAD7A_sec_Dsk2p_Rad23p_Png1p_Uba1p_complex: YIL162W M9 ERAD sec Dsk2p Rad23p Png1p Uba1p complex | YIL162W_M9_misf_G6 [cytoplasm] => 26 N-acetyl-alpha-D-glucosamine 1-phosphate [cytoplasm] + 91 D-mannose [endoplasmic reticulum] + YIL162W_misfolding [cytoplasm] | several | - | - | -
YIL162W_COPII_ERGL_sec_Sec13p_Sec31p_Sec16p_Sed4p_Sec5p_Sec17p_complex: YIL162W_M8_COPII_common_ERGLA_Sec12p_Sar1p_Sec23p_Sec24p_Erv29p COPII formation | YIL162W_M8_COP_coated [endoplasmic reticulum] => YIL162W_M8_COP_coated [cytoplasm] | several | - | - | -
YIL162W_COPII_ERGL_sec_Ypt1p_Uso1p_bug1p_Bet3p_Bet5p_Trs20p_Trs23p_Trs31p_Trs33p_complex: YIL162W_M8_COPII_common_ERGLA_Ypt1p_Uso1p_bug1p_Bet3p_Bet5p_Trs20p_Trs23p_Trs31p_Trs33p COPII fusion | H2O [cytoplasm] + GTP [cytoplasm] + YIL162W_M8_COP_coated [cytoplasm] => H+ [cytoplasm] + phosphate [cytoplasm] + GDP [cytoplasm] + YIL162W_M8 [Golgi] | several | - | - | -
YIL162W_HDSVI_sec_Arf1p_Pep12p_Swa2p_Chc1p_Clc1p_Apl4p_Apl2p_Apm1p_Aps1p_complex: YIL162W M8 GNG G4 mature HDSVI Arf1p Pep12p Swa2p Chc1p Clc1p Apl4p Apl2p Apm1p Aps1p | H2O [cytoplasm] + GTP [cytoplasm] + YIL162W_M8_GNG_G4_mature [Golgi] => H+ [cytoplasm] + phosphate [cytoplasm] + GDP [cytoplasm] + YIL162W_M8_GNG_G4_mature [cell envelope] | several | - | - | -
YIL162W_HDSVII_sec_Vps1p_Chc1p_Clc1p_complex: YIL162W M8 GNG G4 mature HDSVII Vps1p Chc1p Clc1p | H2O [cytoplasm] + GTP [cytoplasm] + YIL162W_M8_GNG_G4_mature [cell envelope] => H+ [cytoplasm] + phosphate [cytoplasm] + GDP [cytoplasm] + YIL162W_folding [extracellular] | several | - | - | -
r_1024_complex_formation | 8 YIL162W_folding [extracellular] => r_1024_complex [cytoplasm] | several | - | - | -
YIR028W_Post_translation_PSTA_sec_BIP_NEFS_complex | 16 H2O [cytoplasm] + 16 ATP [cytoplasm] + YIR028W_translocate_3 [cytoplasm] => 16 H+ [cytoplasm] + 16 phosphate [cytoplasm] + 16 ADP [cytoplasm] + YIR028W [endoplasmic reticulum] | several | - | - | -
YIR028W_ERADL_sec_Sbh1p_Sss1p_Ssh1p_Cdc48p_Ubx2p_Ufd1p_Npl4p_complex: YIR028W_Survaliancecplx formation of misfoled protein_Yos9p_Hrd1p_Hrd3p | 8 Ubiquitin_for_Transfer [cytoplasm] + YIR028W_misf_G5 [endoplasmic reticulum] => 8 Ubiquitin [cytoplasm] + YIR028W_misf_G6 [cytoplasm] | several | - | - | -
YIR028W_COPII_ERGL_sec_Sec13p_Sec31p_Sec16p_Sed4p_Sec5p_Sec17p_complex: YIR028W_COPII_common_ERGLA_Sec12p_Sar1p_Sec23p_Sec24p_Erv29p COPII formation | YIR028W_COP_coated [endoplasmic reticulum] => YIR028W_COP_coated [cytoplasm] | several | - | - | -
YIR028W_COPII_ERGL_sec_Ypt1p_Uso1p_bug1p_Bet3p_Bet5p_Trs20p_Trs23p_Trs31p_Trs33p_complex: YIR028W_COPII_common_ERGLA_Ypt1p_Uso1p_bug1p_Bet3p_Bet5p_Trs20p_Trs23p_Trs31p_Trs33p COPII fusion | H2O [cytoplasm] + GTP [cytoplasm] + YIR028W_COP_coated [cytoplasm] => H+ [cytoplasm] + phosphate [cytoplasm] + GDP [cytoplasm] + YIR028W [Golgi] | several | - | - | -
YIR028W_LDSV_sec_Arf1p_Sec3p_Sec5p_Sec6p_Sec8p_Sec10p_Sec15p_Exo70p_Exo84p_Sec4p_Chc1p_Clc1p_complex: YIR028W mature LDSV Arf1p Sec3p Sec5p Sec6p Sec8p Sec10p Sec15p Exo70p Exo84p Sec4p Chc1p Clc1p | H2O [cytoplasm] + GTP [cytoplasm] + YIR028W_mature [Golgi] => H+ [cytoplasm] + phosphate [cytoplasm] + GDP [cytoplasm] + YIR028W_folding [cell envelope] | several | - | - | -